A KEGG organism pathway
Organism: Virgibacillus sp. SK37 (Prokaryotes > Bacteria > Bacilli > Virgibacillus)
The steps and any description are KEGG's general ones. This genome's genes are matched to them by orthology.

Reaction sequence 1
1) Oxaloacetate + Acetyl-CoA <=> Citrate. Citrate + CoA <=> Acetyl-CoA + H2O + Oxaloacetate (R00351, EC 2.3.3.1). Catalysed by citrate synthase: X953_08725.
2) Citrate <=> Isocitrate. Citrate <=> cis-Aconitate + H2O (R01325, EC 4.2.1.3). Catalysed by aconitate hydratase: X953_12970, X953_02320, X953_11395. Then: Isocitrate <=> cis-Aconitate + H2O (R01900, EC 4.2.1.3). Catalysed by aconitate hydratase: X953_12970, X953_02320, X953_11395. Alternatively: Citrate <=> Isocitrate (R01324, EC 4.2.1.3). Catalysed by aconitate hydratase: X953_12970, X953_02320, X953_11395.
3) Isocitrate => 2-Oxoglutarate. Isocitrate + NADP+ <=> Oxalosuccinate + NADPH + H+ (R01899, EC 1.1.1.42). Catalysed by isocitrate dehydrogenase: X953_08730. Then: Oxalosuccinate <=> 2-Oxoglutarate + CO2 (R00268, EC 1.1.1.42). Catalysed by isocitrate dehydrogenase: X953_08730. Alternatively: Isocitrate + NADP+ <=> 2-Oxoglutarate + CO2 + NADPH + H+ (R00267, EC 1.1.1.42). Catalysed by isocitrate dehydrogenase: X953_08730.

Reaction sequence 2
1) Pyruvate + Thiamin diphosphate => 2-(alpha-Hydroxyethyl)thiamine diphosphate. Pyruvate + Thiamin diphosphate <=> 2-(alpha-Hydroxyethyl)thiamine diphosphate + CO2 (R00014, EC 1.2.4.1). Catalysed by pyruvate dehydrogenase E1 component subunit alpha: X953_12670; pyruvate dehydrogenase E1 component subunit beta: X953_12665.
2) 2-(alpha-Hydroxyethyl)thiamine diphosphate + Enzyme N6-(lipoyl)lysine <=> [Dihydrolipoyllysine-residue acetyltransferase] S-acetyldihydrolipoyllysine + Thiamin diphosphate (R03270, EC 1.2.4.1). Catalysed by pyruvate dehydrogenase E1 component subunit alpha: X953_12670; pyruvate dehydrogenase E1 component subunit beta: X953_12665.
3) [Dihydrolipoyllysine-residue acetyltransferase] S-acetyldihydrolipoyllysine <=> Acetyl-CoA + Enzyme N6-(dihydrolipoyl)lysine. Acetyl-CoA + Enzyme N6-(dihydrolipoyl)lysine <=> CoA + [Dihydrolipoyllysine-residue acetyltransferase] S-acetyldihydrolipoyllysine (R02569, EC 2.3.1.12). Catalysed by pyruvate dehydrogenase E2 component (dihydrolipoyllysine-residue acetyltransferase): X953_12660.
Alternative to steps 1-3: Pyruvate => Acetyl-CoA. Pyruvate + CoA + NAD+ <=> Acetyl-CoA + CO2 + NADH + H+ (R00209, EC 1.2.1.104). Catalysed by pyruvate dehydrogenase E1 component subunit alpha: X953_12670; pyruvate dehydrogenase E1 component subunit beta: X953_12665; dihydrolipoyl dehydrogenase: X953_12655, X953_10430; pyruvate dehydrogenase E2 component (dihydrolipoyllysine-residue acetyltransferase): X953_12660.
4) Enzyme N6-(dihydrolipoyl)lysine <=> Enzyme N6-(lipoyl)lysine. Enzyme N6-(dihydrolipoyl)lysine + NAD+ <=> Enzyme N6-(lipoyl)lysine + NADH + H+ (R07618, EC 1.8.1.4). Catalysed by dihydrolipoyl dehydrogenase: X953_12655, X953_10430.

Reaction sequence 3 (genes listed for only part of it)
1) Acetyl-CoA + Oxaloacetate <=> Citrate. Reaction R00351 (X953_08725), as in step 1 of reaction sequence 1.
2) Citrate <=> Isocitrate. Reaction R01325 (X953_12970, X953_02320, X953_11395), as in step 2 of reaction sequence 1. Then: Reaction R01900 (X953_12970, X953_02320, X953_11395), as in step 2 of reaction sequence 1. Alternatively: Reaction R01324 (X953_12970, X953_02320, X953_11395), as in step 2 of reaction sequence 1.
3) Isocitrate => 2-Oxoglutarate. Reaction R01899 (X953_08730), as in step 3 of reaction sequence 1. Then: Reaction R00268 (X953_08730), as in step 3 of reaction sequence 1. Alternatively: Reaction R00267 (X953_08730), as in step 3 of reaction sequence 1.
4) 2-Oxoglutarate + Enzyme N6-(lipoyl)lysine => [Dihydrolipoyllysine-residue succinyltransferase] S-succinyldihydrolipoyllysine. Reaction R00621 then R03316 or R01700. No gene is listed for this step.
5) [Dihydrolipoyllysine-residue succinyltransferase] S-succinyldihydrolipoyllysine <=> Succinyl-CoA + Enzyme N6-(dihydrolipoyl)lysine. Succinyl-CoA + Enzyme N6-(dihydrolipoyl)lysine <=> CoA + [Dihydrolipoyllysine-residue succinyltransferase] S-succinyldihydrolipoyllysine (R02570, EC 2.3.1.61). Catalysed by 2-oxoglutarate dehydrogenase E2 component (dihydrolipoamide succinyltransferase): X953_04850.
6) Enzyme N6-(dihydrolipoyl)lysine <=> Enzyme N6-(lipoyl)lysine. Reaction R07618 (X953_12655, X953_10430), as in step 4 of reaction sequence 2.
7) Succinyl-CoA <=> Succinate. ATP + Succinate + CoA <=> ADP + Orthophosphate + Succinyl-CoA (R00405, EC 6.2.1.5). Catalysed by succinyl-CoA synthetase alpha subunit: X953_12010; succinyl-CoA synthetase beta subunit: sucC (X953_12015).
8) Succinate <=> Fumarate. Quinone + Succinate <=> Hydroquinone + Fumarate (R02164, EC 1.3.5.1). Catalysed by succinate dehydrogenase flavoprotein subunit: sdhA (X953_08975); succinate dehydrogenase iron-sulfur subunit: X953_08980; succinate dehydrogenase cytochrome b subunit: X953_08970.
9) Fumarate <=> (S)-Malate. (S)-Malate <=> Fumarate + H2O (R01082, EC 4.2.1.2). Catalysed by fumarate hydratase, class II: fumC (X953_05040).
10) (S)-Malate => Oxaloacetate. (S)-Malate + NAD+ <=> Oxaloacetate + NADH + H+ (R00342, EC 1.1.1.37). Catalysed by malate dehydrogenase: X953_08735. Alternatively: (S)-Malate + Quinone <=> Oxaloacetate + Hydroquinone (R00361, EC 1.1.5.4). Catalysed by malate dehydrogenase (quinone): X953_05940.

Further reactions
Oxaloacetate => Phosphoenolpyruvate. ATP + Oxaloacetate <=> ADP + Phosphoenolpyruvate + CO2 (R00341, EC 4.1.1.49). Catalysed by phosphoenolpyruvate carboxykinase (ATP): X953_13220.
Pyruvate => Oxaloacetate. ATP + Pyruvate + HCO3- <=> ADP + Orthophosphate + Oxaloacetate (R00344, EC 6.4.1.1). Catalysed by pyruvate carboxylase: X953_12560.

The pathway described above: Citrate cycle (TCA cycle) - Virgibacillus sp. SK37
KEGG pathway vir00020
Class: Metabolism > Carbohydrate metabolism

The citrate cycle (TCA cycle, Krebs cycle) is an important aerobic pathway for the final steps of the oxidation of carbohydrates and fatty acids. The cycle starts with acetyl-CoA, the activated form of acetate, derived from glycolysis and pyruvate oxidation for carbohydrates and from beta oxidation of fatty acids. The two-carbon acetyl group in acetyl-CoA is transferred to the four-carbon compound of oxaloacetate to form the six-carbon compound of citrate. In a series of reactions two carbons in citrate are oxidized to CO2 and the reaction pathway supplies NADH for use in the oxidative phosphorylation and other metabolic processes. The pathway also supplies important precursor metabolites including 2-oxoglutarate. At the end of the cycle the remaining four-carbon part is transformed back to oxaloacetate. According to the genome sequence data, many organisms seem to lack genes for the full cycle, but contain genes for specific segments.

Modules complete in this genome
Citrate cycle, first carbon oxidation, oxaloacetate => 2-oxoglutarate (M00010)
Gluconeogenesis, oxaloacetate => fructose-6P (M00003)
Pyruvate oxidation, pyruvate => acetyl-CoA (M00307)
